Biotin metabolism in Rhodotorula toruloides NP11
Subsystem of Rhodosporidium toruloides-GEM_v1.3.0 (SysBioChalmers/MESBcourse), a genome-scale metabolic model of Rhodotorula toruloides NP11. It holds 6 reactions and 4 genes.
The model file names no subsystems; reactions are grouped by the subsystem or pathway that their identifiers have in BiGG, VMH, KEGG or MetaCyc, so a group may be only a fragment of its pathway.

1. acetyl-CoA carboxylase, reaction, EC 6.3.4.14
   16.3406 prot_M7WSJ0 + 55.4905 prot_M7XLR4 + acetyl-CoA + ATP + bicarbonate => ADP + H+ + malonyl-CoA + phosphate  (cytoplasm)
   Genes: RHTO_02161 and RHTO_02004
   Note: Identified from homology to Yarrowia lipolytica

2. adenosylmethionine-8-amino-7-oxononanoate transaminase, EC 2.6.1.62
   3.37332 prot_M7XAJ6 + 8-amino-7-oxononanoate + S-adenosyl-L-methionine => 7,8-diaminononanoate + S-adenosyl-4-methylthio-2-oxobutanoate  (cytoplasm)
   Genes: RHTO_02358
   Note: Identified from homology, manual curation

3. adenosylmethionine-8-amino-7-oxononanoate transaminase (reversible), EC 2.6.1.62
   3.37332 prot_M7XAJ6 + 7,8-diaminononanoate + S-adenosyl-4-methylthio-2-oxobutanoate => 8-amino-7-oxononanoate + S-adenosyl-L-methionine  (cytoplasm)
   Genes: RHTO_02358
   Note: Identified from homology, manual curation

4. biotin synthase, EC 2.8.1.6
   0.897362 prot_M7WYU1 + dethiobiotin + polysulphur => biotin + 2 H+  (cytoplasm)
   Genes: RHTO_00205
   Note: Included by getModelFromHomology

5. biotin synthase (reversible), EC 2.8.1.6
   0.897362 prot_M7WYU1 + biotin + 2 H+ => dethiobiotin + polysulphur  (cytoplasm)
   Genes: RHTO_00205
   Note: Included by getModelFromHomology

6. biotin-[acetyl-CoA-carboxylase] ligase, EC 6.3.4.-, 6.3.4.10, 6.3.4.11, 6.3.4.15, 6.3.4.9
   2.1533 prot_M7WSJ0 + ATP + biotin + H+ => biotinyl-5'-AMP + diphosphate  (cytoplasm)
   Genes: RHTO_02161
   Note: Included by getModelFromHomology

Genes: RHTO_02161, RHTO_02004, RHTO_02358, RHTO_00205